Pathway: Biosynthesis of secondary metabolites - Sulfurimonas sp. CVO (part 2 of 2)
KEGG pathway sulc01110
Organism: Sulfurimonas sp. CVO (Prokaryotes > Bacteria > Campylobacterota > Sulfurimonas)
Derived from the reference map by orthology, which does not show that the pathway is active here.

Further reactions:
L-Arogenate <=> L-Phenylalanine. L-Arogenate <=> L-Phenylalanine + H2O + CO2 (R00691, EC 4.2.1.51). Catalysed by chorismate mutase / prephenate dehydratase: pheA.
trans,trans-Farnesyl diphosphate <=> di-trans,poly-cis-Undecaprenyl diphosphate. trans,trans-Farnesyl diphosphate + 8 Isopentenyl diphosphate <=> di-trans,poly-cis-Undecaprenyl diphosphate + 8 Diphosphate (R06447, EC 2.5.1.31). Catalysed by undecaprenyl diphosphate synthase: uppS (CVO_05230).
trans,trans-Farnesyl diphosphate <=> all-trans-Octaprenyl diphosphate. trans,trans-Farnesyl diphosphate + 5 Isopentenyl diphosphate <=> all-trans-Octaprenyl diphosphate + 5 Diphosphate (R09248, EC 2.5.1.90). Catalysed by octaprenyl-diphosphate synthase: CVO_05715.
Acyl-carrier protein + Malonyl-CoA <=> Malonyl-[acyl-carrier protein]. Malonyl-CoA + Acyl-carrier protein <=> CoA + Malonyl-[acyl-carrier protein] (R01626, EC 2.3.1.39). Catalysed by [acyl-carrier-protein] S-malonyltransferase: fabD (CVO_02995).
Acetyl-CoA + Oxaloacetate <=> Citrate. ATP + Citrate + CoA <=> ADP + Orthophosphate + Acetyl-CoA + Oxaloacetate (R00352, EC 2.3.3.8). Catalysed by ATP-citrate lyase alpha-subunit: CVO_07030; ATP-citrate lyase beta-subunit: CVO_07035.
Acetyl-CoA <=> Malonyl-CoA. ATP + Acetyl-CoA + HCO3- <=> ADP + Orthophosphate + Malonyl-CoA (R00742, EC 6.4.1.2). Catalysed by acetyl-CoA carboxylase carboxyl transferase subunit alpha: accA (CVO_02085); acetyl-CoA carboxylase carboxyl transferase subunit beta: CVO_04980.
Acetate <=> Acetyl-CoA. ATP + Acetate + CoA <=> AMP + Diphosphate + Acetyl-CoA (R00235, EC 6.2.1.1). Catalysed by acetyl-CoA synthetase: acs (CVO_02755), acsA (CVO_04200).
Malonyl-CoA <=> Dodecanoyl-[acyl-carrier protein]. Malonyl-CoA + Acetyl-CoA <=> Dodecanoyl-[acyl-carrier protein] (R11671). Catalysed by 3-oxoacyl-[acyl-carrier protein] reductase: fabG (CVO_02030); enoyl-[acyl-carrier protein] reductase I: fabI (CVO_01580); [acyl-carrier-protein] S-malonyltransferase: fabD.
L-Aspartate <=> Oxaloacetate. L-Aspartate + 2-Oxoglutarate <=> Oxaloacetate + L-Glutamate (R00355, EC 2.6.1.1). Catalysed by aspartate aminotransferase: CVO_04780.
Oxaloacetate <=> Phosphoenolpyruvate. ATP + Oxaloacetate <=> ADP + Phosphoenolpyruvate + CO2 (R00341, EC 4.1.1.49). Catalysed by phosphoenolpyruvate carboxykinase (ATP): pckA (CVO_01710).
Pyruvate <=> Phosphoenolpyruvate. ATP + Pyruvate + H2O <=> AMP + Phosphoenolpyruvate + Orthophosphate (R00199, EC 2.7.9.2). Catalysed by pyruvate, water dikinase: CVO_09220.
Pyruvate <=> Phosphoenolpyruvate. ATP + Pyruvate <=> ADP + Phosphoenolpyruvate (R00200, EC 2.7.1.40). Catalysed by pyruvate kinase: CVO_04140, pyk (CVO_09215).
Pyruvate <=> Acetyl-CoA. Pyruvate + CoA + NAD+ <=> Acetyl-CoA + CO2 + NADH + H+ (R00209, EC 1.2.1.104). Catalysed by pyruvate dehydrogenase E1 component subunit alpha: pdhA (CVO_04205); pyruvate dehydrogenase E1 component subunit beta: CVO_04210; dihydrolipoyl dehydrogenase: lpdA; pyruvate dehydrogenase E2 component (dihydrolipoyllysine-residue acetyltransferase): CVO_04215.
Pyruvate <=> Acetyl-CoA. 2 Reduced ferredoxin + Acetyl-CoA + CO2 + 2 H+ <=> 2 Oxidized ferredoxin + Pyruvate + CoA (R01196, EC 1.2.7.1, 1.2.7.11). Catalysed by pyruvate ferredoxin oxidoreductase alpha subunit: CVO_00640; pyruvate ferredoxin oxidoreductase beta subunit: CVO_00645; pyruvate ferredoxin oxidoreductase delta subunit: CVO_00635; 2-oxoglutarate/2-oxoacid ferredoxin oxidoreductase subunit alpha: CVO_04585; 2-oxoglutarate/2-oxoacid ferredoxin oxidoreductase subunit beta: CVO_04580.
4-Coumarate <=> 4-Hydroxystyrene. 4-Coumarate <=> 4-Hydroxystyrene + CO2 (R02952, EC 4.1.1.102). Catalysed by flavin prenyltransferase: CVO_04740.
L-Tyrosine <=> 3-(4-Hydroxyphenyl)pyruvate. L-Tyrosine + 2-Oxoglutarate <=> 3-(4-Hydroxyphenyl)pyruvate + L-Glutamate (R00734, EC 2.6.1.1, 2.6.1.9). Catalysed by aspartate aminotransferase: CVO_04780; histidinol-phosphate aminotransferase: CVO_07395.
Dimethylallyl diphosphate <=> tRNA containing 6-isopentenyladenosine. Dimethylallyl diphosphate + tRNA adenine <=> Diphosphate + tRNA containing 6-isopentenyladenosine (R01122, EC 2.5.1.75). Catalysed by tRNA dimethylallyltransferase: miaA (CVO_01235).
Dimethylallyl diphosphate <=> 1-Hydroxy-2-methyl-2-butenyl 4-diphosphate. Dimethylallyl diphosphate + 2 Oxidized ferredoxin + H2O <=> 1-Hydroxy-2-methyl-2-butenyl 4-diphosphate + 2 Reduced ferredoxin + 2 H+ (R08210, EC 1.17.7.4). Catalysed by 4-hydroxy-3-methylbut-2-en-1-yl diphosphate reductase: CVO_05645.
Chorismate <=> 3-[(1-Carboxyvinyl)oxy]benzoate. Chorismate <=> 3-[(1-Carboxyvinyl)oxy]benzoate + H2O (R10666, EC 4.2.1.151). Catalysed by chorismate dehydratase: CVO_08400.
3-[(1-Carboxyvinyl)oxy]benzoate <=> 6-Amino-6-deoxyfutalosine. S-Adenosyl-L-methionine + 3-[(1-Carboxyvinyl)oxy]benzoate + H2O <=> 6-Amino-6-deoxyfutalosine + L-Methionine + HCO3- (R10667, EC 2.5.1.120). Catalysed by aminodeoxyfutalosine synthase: mqnE (CVO_02635).
6-Amino-6-deoxyfutalosine <=> Dehypoxanthine futalosine. 6-Amino-6-deoxyfutalosine + H2O <=> Dehypoxanthine futalosine + Adenine (R10668, EC 3.2.2.30). Catalysed by adenosylhomocysteine/aminodeoxyfutalosine nucleosidase: CVO_03000.
Dehypoxanthine futalosine <=> Cyclic dehypoxanthine futalosine. Dehypoxanthine futalosine + S-Adenosyl-L-methionine <=> Cyclic dehypoxanthine futalosine + 5'-Deoxyadenosine + L-Methionine (R08588, EC 1.21.98.1). Catalysed by cyclic dehypoxanthinyl futalosine synthase: CVO_07740.
Cyclic dehypoxanthine futalosine <=> 1,4-Dihydroxy-6-naphthoate. Cyclic dehypoxanthine futalosine <=> 1,4-Dihydroxy-6-naphthoate + Glycerone (R08589, EC 4.1.99.29). Catalysed by 5,8-dihydroxy-2-naphthoate synthase: CVO_00190.
6-Amino-6-deoxyfutalosine <=> Futalosine. 6-Amino-6-deoxyfutalosine + H2O <=> Futalosine + Ammonia (R10695, EC 3.5.4.40). Catalysed by aminodeoxyfutalosine deaminase: CVO_06475.
Isochorismate <=> Salicylate. Isochorismate <=> Salicylate + Pyruvate (R06602, EC 4.2.99.21). Catalysed by isochorismate pyruvate lyase: CVO_08255.
2-Oxoglutarate <=> Succinyl-CoA. 2 Reduced ferredoxin + Succinyl-CoA + CO2 + 2 H+ <=> 2 Oxidized ferredoxin + 2-Oxoglutarate + CoA (R01197, EC 1.2.7.11, 1.2.7.3). Catalysed by 2-oxoglutarate/2-oxoacid ferredoxin oxidoreductase subunit alpha: CVO_04585; 2-oxoglutarate/2-oxoacid ferredoxin oxidoreductase subunit beta: CVO_04580; 2-oxoglutarate ferredoxin oxidoreductase subunit delta: CVO_04590; 2-oxoglutarate ferredoxin oxidoreductase subunit gamma: oorC (CVO_04575).
2-Oxoglutarate <=> Succinyl-CoA. 2-Oxoglutarate + CoA + NAD+ <=> Succinyl-CoA + CO2 + NADH + H+ (R08549, EC 1.2.1.105). Catalysed by dihydrolipoyl dehydrogenase: lpdA.
L-Glutamate <=> 2-Oxoglutarate. 2 L-Glutamate + NADP+ <=> L-Glutamine + 2-Oxoglutarate + NADPH + H+ (R00114, EC 1.4.1.13). Catalysed by glutamate synthase (NADPH) large chain: CVO_04990; glutamate synthase (NADPH) small chain: CVO_04985.
L-Glutamate <=> L-Glutamyl 5-phosphate. ATP + L-Glutamate <=> ADP + L-Glutamyl 5-phosphate (R00239, EC 2.7.2.11). Catalysed by glutamate 5-kinase: proB (CVO_01770), proB (CVO_02895), proB (CVO_06085).
L-Glutamate <=> N-Acetyl-L-glutamate. Acetyl-CoA + L-Glutamate <=> CoA + N-Acetyl-L-glutamate (R00259, EC 2.3.1.1). Catalysed by amino-acid N-acetyltransferase: CVO_04465; glutamate N-acetyltransferase / amino-acid N-acetyltransferase: argJ (CVO_02115).
N-Acetyl-L-glutamate <=> N-Acetyl-L-glutamate 5-phosphate. ATP + N-Acetyl-L-glutamate <=> ADP + N-Acetyl-L-glutamate 5-phosphate (R02649, EC 2.7.2.8). Catalysed by acetylglutamate kinase: argB (CVO_05730).
Uroporphyrinogen I <=> Coproporphyrinogen I. Uroporphyrinogen I <=> Coproporphyrinogen I + 4 CO2 (R04972, EC 4.1.1.37). Catalysed by uroporphyrinogen decarboxylase: CVO_06730.
3-Phospho-D-glycerate <=> 3-Phospho-D-glyceroyl phosphate. ATP + 3-Phospho-D-glycerate <=> ADP + 3-Phospho-D-glyceroyl phosphate (R01512, EC 2.7.2.3). Catalysed by phosphoglycerate kinase: CVO_01570.
3-Phospho-D-glycerate <=> 3-Phosphonooxypyruvate. 3-Phospho-D-glycerate + NAD+ <=> 3-Phosphonooxypyruvate + NADH + H+ (R01513, EC 1.1.1.95). Catalysed by D-3-phosphoglycerate dehydrogenase / 2-oxoglutarate reductase: CVO_05635.
L-Serine <=> Pyruvate. L-Serine <=> Pyruvate + Ammonia (R00220, EC 4.3.1.19). Catalysed by threonine dehydratase: CVO_04830.
L-Serine <=> O-Phospho-L-serine. O-Phospho-L-serine + H2O <=> L-Serine + Orthophosphate (R00582, EC 3.1.3.3). Catalysed by phosphoserine phosphatase: serB (CVO_01860).
L-Cystathionine <=> L-Homocysteine. L-Cystathionine + H2O <=> L-Homocysteine + Ammonia + Pyruvate (R01286, EC 4.4.1.13). Catalysed by cysteine-S-conjugate beta-lyase: CVO_07360.
L-Homocysteine <=> L-Methionine. 5-Methyltetrahydrofolate + L-Homocysteine <=> Tetrahydrofolate + L-Methionine (R00946, EC 2.1.1.13). Catalysed by 5-methyltetrahydrofolate--homocysteine methyltransferase: metH (CVO_00100).
2-(2'-Methylthio)ethylmalic acid <=> 3-(2'-Methylthio)ethylmalic acid (R08620, EC 4.2.1.170). Catalysed by 3-isopropylmalate/(R)-2-methylmalate dehydratase large subunit: CVO_00165.
2-Oxo-5-methylthiopentanoic acid <=> Homomethionine. 2-Oxo-5-methylthiopentanoic acid + L-Amino acid <=> Homomethionine + 2-Oxo acid (R08622, EC 2.6.1.-). Catalysed by branched-chain amino acid aminotransferase: CVO_00895.
L-Homocysteine <=> L-Methionine. 5-Methyltetrahydropteroyltri-L-glutamate + L-Homocysteine <=> Tetrahydropteroyltri-L-glutamate + L-Methionine (R04405, EC 2.1.1.14). Catalysed by 5-methyltetrahydropteroyltriglutamate--homocysteine methyltransferase: CVO_05550.
2-Phospho-D-glycerate <=> Phosphoenolpyruvate. 2-Phospho-D-glycerate <=> Phosphoenolpyruvate + H2O (R00658, EC 4.2.1.11). Catalysed by enolase 1/2/3: eno (CVO_00200).
2-Phospho-D-glycerate <=> 3-Phospho-D-glycerate (R01518, EC 5.4.2.12). Catalysed by 2,3-bisphosphoglycerate-independent phosphoglycerate mutase: CVO_02025.
Ammonia <=> L-Glutamine. L-Glutamine + H2O <=> L-Glutamate + Ammonia (R00256, EC 3.5.1.2, 6.3.5.5). Catalysed by carbamoyl-phosphate synthase large subunit: CVO_02675; carbamoyl-phosphate synthase small subunit: CVO_00560; phosphoribosylformylglycinamidine synthase subunit PurQ / glutaminase: purQ (CVO_07325).
L-Proline <=> (S)-1-Pyrroline-5-carboxylate. L-Proline + NAD+ <=> (S)-1-Pyrroline-5-carboxylate + NADH + H+ (R01248, EC 1.5.1.2). Catalysed by pyrroline-5-carboxylate reductase: CVO_05890.
L-Proline <=> (S)-1-Pyrroline-5-carboxylate. L-Proline + NADP+ <=> (S)-1-Pyrroline-5-carboxylate + NADPH + H+ (R01251, EC 1.5.1.2). Catalysed by pyrroline-5-carboxylate reductase: CVO_05890.
L-Proline <=> (S)-1-Pyrroline-5-carboxylate. L-Proline + Quinone <=> (S)-1-Pyrroline-5-carboxylate + Hydroquinone (R01253, EC 1.5.5.2). Catalysed by RHH-type transcriptional regulator, proline utilization regulon repressor / proline dehydrogenase / delta 1-pyrroline-5-carboxylate dehydrogenase: CVO_02400.
CDP-diacylglycerol <=> Phosphatidylserine. CDP-diacylglycerol + L-Serine <=> CMP + Phosphatidylserine (R01800, EC 2.7.8.8). Catalysed by CDP-diacylglycerol---serine O-phosphatidyltransferase: CVO_01510.
Phosphatidylserine <=> Phosphatidylethanolamine. Phosphatidylserine <=> Phosphatidylethanolamine + CO2 (R02055, EC 4.1.1.65). Catalysed by phosphatidylserine decarboxylase: CVO_01845, CVO_04035.
Phosphatidate <=> CDP-diacylglycerol. CTP + Phosphatidate <=> Diphosphate + CDP-diacylglycerol (R01799, EC 2.7.7.41). Catalysed by phosphatidate cytidylyltransferase: CVO_08950.
Phosphatidate <=> 1-Acyl-sn-glycerol 3-phosphate. Phosphatidate + CoA <=> 1-Acyl-sn-glycerol 3-phosphate + Acyl-CoA (R02241, EC 2.3.1.51). Catalysed by 1-acyl-sn-glycerol-3-phosphate acyltransferase: CVO_07335.
1,2-Diacyl-sn-glycerol <=> Phosphatidate. ATP + 1,2-Diacyl-sn-glycerol <=> ADP + Phosphatidate (R02240, EC 2.7.1.107). Catalysed by diacylglycerol kinase (ATP): CVO_06905, CVO_08210.
Phosphatidylcholine <=> (9Z,12Z,15Z)-Octadecatrienoic acid. Phosphatidylcholine + H2O <=> 1-Acyl-sn-glycero-3-phosphocholine + (9Z,12Z,15Z)-Octadecatrienoic acid (R07859, EC 3.1.1.4). Catalysed by phospholipase A1/A2: CVO_07610.
Phosphatidylcholine <=> (9Z,12Z,15Z)-Octadecatrienoic acid. Phosphatidylcholine + H2O <=> 2-Acyl-sn-glycero-3-phosphocholine + (9Z,12Z,15Z)-Octadecatrienoic acid (R07860, EC 3.1.1.32). Catalysed by phospholipase A1/A2: CVO_07610.
ADP <=> ATP. ATP + NDP <=> ADP + Nucleoside triphosphate (R00331, EC 2.7.4.6). Catalysed by nucleoside-diphosphate kinase: CVO_01460.
L-Glutamate 5-semialdehyde <=> L-Glutamyl 5-phosphate. L-Glutamate 5-semialdehyde + Orthophosphate + NADP+ <=> L-Glutamyl 5-phosphate + NADPH + H+ (R03313, EC 1.2.1.41). Catalysed by glutamate-5-semialdehyde dehydrogenase: CVO_05885.
N-Acetyl-L-glutamate 5-semialdehyde <=> N-Acetyl-L-glutamate 5-phosphate. N-Acetyl-L-glutamate 5-semialdehyde + Orthophosphate + NADP+ <=> N-Acetyl-L-glutamate 5-phosphate + NADPH + H+ (R03443, EC 1.2.1.38). Catalysed by N-acetyl-gamma-glutamyl-phosphate reductase: CVO_02300.
S-Adenosylmethioninamine + Putrescine <=> Spermidine. S-Adenosylmethioninamine + Putrescine <=> 5'-Methylthioadenosine + Spermidine (R01920, EC 2.5.1.16). Catalysed by spermidine synthase: CVO_00035.
sn-Glycerol 3-phosphate <=> Glycerone phosphate. sn-Glycerol 3-phosphate + NAD+ <=> Glycerone phosphate + NADH + H+ (R00842, EC 1.1.1.94). Catalysed by glycerol-3-phosphate dehydrogenase (NAD(P)+): CVO_03240.
sn-Glycerol 3-phosphate <=> Glycerone phosphate. sn-Glycerol 3-phosphate + NADP+ <=> Glycerone phosphate + NADPH + H+ (R00844, EC 1.1.1.94). Catalysed by glycerol-3-phosphate dehydrogenase (NAD(P)+): CVO_03240.
sn-Glycerol 3-phosphate <=> 1-Acyl-sn-glycerol 3-phosphate. Acyl phosphate + sn-Glycerol 3-phosphate <=> 1-Acyl-sn-glycerol 3-phosphate + Orthophosphate (R12241, EC 2.3.1.275). Catalysed by acyl phosphate:glycerol-3-phosphate acyltransferase: plsY (CVO_06565).
D-Ribulose 5-phosphate <=> D-Xylulose 5-phosphate (R01529, EC 5.1.3.1). Catalysed by ribulose-phosphate 3-epimerase: rpe (CVO_02100).
2-Polyprenyl-6-methoxy-1,4-benzoquinone <=> 2-Polyprenyl-3-methyl-6-methoxy-1,4-benzoquinone. 2-Polyprenyl-6-methoxy-1,4-benzoquinone + S-Adenosyl-L-methionine <=> 2-Polyprenyl-3-methyl-6-methoxy-1,4-benzoquinone + S-Adenosyl-L-homocysteine (R08774). Catalysed by demethylmenaquinone methyltransferase / 2-methoxy-6-polyprenyl-1,4-benzoquinol methylase: ubiE.
D-Fructose 6-phosphate <=> D-Fructose 1,6-bisphosphate. ATP + D-Fructose 6-phosphate <=> ADP + D-Fructose 1,6-bisphosphate (R00756, EC 2.7.1.11). Catalysed by 6-phosphofructokinase 1: CVO_07095.
D-Fructose 1,6-bisphosphate <=> Glycerone phosphate + D-Glyceraldehyde 3-phosphate (R01068, EC 4.1.2.13). Catalysed by fructose-bisphosphate aldolase, class II: CVO_07240.
D-Glyceraldehyde 3-phosphate <=> Glycerone phosphate (R01015, EC 5.3.1.1). Catalysed by triosephosphate isomerase (TIM): CVO_01575.
D-Glyceraldehyde 3-phosphate <=> 3-Phospho-D-glyceroyl phosphate. D-Glyceraldehyde 3-phosphate + Orthophosphate + NAD+ <=> 3-Phospho-D-glyceroyl phosphate + NADH + H+ (R01061, EC 1.2.1.12). Catalysed by glyceraldehyde 3-phosphate dehydrogenase (phosphorylating): gap (CVO_01565).
D-Glyceraldehyde 3-phosphate + D-Fructose 6-phosphate <=> D-Erythrose 4-phosphate + D-Xylulose 5-phosphate. D-Fructose 6-phosphate + D-Glyceraldehyde 3-phosphate <=> D-Erythrose 4-phosphate + D-Xylulose 5-phosphate (R01067, EC 2.2.1.1). Catalysed by transketolase: tkt (CVO_08110).
D-Glyceraldehyde 3-phosphate + Sedoheptulose 7-phosphate <=> D-Xylulose 5-phosphate + D-Ribose 5-phosphate. Sedoheptulose 7-phosphate + D-Glyceraldehyde 3-phosphate <=> D-Ribose 5-phosphate + D-Xylulose 5-phosphate (R01641, EC 2.2.1.1). Catalysed by transketolase: tkt.
D-Ribose 5-phosphate <=> 5-Phospho-alpha-D-ribose 1-diphosphate. ATP + D-Ribose 5-phosphate <=> AMP + 5-Phospho-alpha-D-ribose 1-diphosphate (R01049, EC 2.7.6.1). Catalysed by ribose-phosphate pyrophosphokinase: CVO_01980.
D-Ribose 5-phosphate <=> D-Ribulose 5-phosphate (R01056, EC 5.3.1.6). Catalysed by ribose 5-phosphate isomerase B: rpiB (CVO_04275).
D-Glyceraldehyde 3-phosphate + Sedoheptulose 7-phosphate <=> D-Erythrose 4-phosphate + D-Fructose 6-phosphate. Sedoheptulose 7-phosphate + D-Glyceraldehyde 3-phosphate <=> D-Erythrose 4-phosphate + D-Fructose 6-phosphate (R08575, EC 2.2.1.2). Catalysed by transaldolase: CVO_07435.
D-Fructose 6-phosphate <=> D-Fructose 1,6-bisphosphate. D-Fructose 1,6-bisphosphate + H2O <=> D-Fructose 6-phosphate + Orthophosphate (R00762, EC 3.1.3.11). Catalysed by fructose-1,6-bisphosphatase I: CVO_04520.
2-Oxoadipate <=> Glutaryl-CoA. 2-Oxoadipate + CoA + NAD+ <=> Glutaryl-CoA + CO2 + NADH + H+ (R01933, EC 1.2.1.-). Catalysed by dihydrolipoyl dehydrogenase: lpdA.
Indole <=> L-Tryptophan. L-Serine + Indole <=> L-Tryptophan + H2O (R00674, EC 4.2.1.20). Catalysed by tryptophan synthase alpha chain: trpA; tryptophan synthase beta chain: trpB.
L-Arginine <=> Agmatine. L-Arginine <=> Agmatine + CO2 (R00566, EC 4.1.1.19). Catalysed by arginine decarboxylase: CVO_04770.
Agmatine <=> N-Carbamoylputrescine. Agmatine + H2O <=> N-Carbamoylputrescine + Ammonia (R01416, EC 3.5.3.12). Catalysed by agmatine deiminase: CVO_07850.
Agmatine <=> N1-[(S)-3-amino-3-carboxypropyl]agmatine. N1-[(S)-3-amino-3-carboxypropyl]agmatine + NADP+ + H2O <=> Agmatine + L-Aspartate 4-semialdehyde + NADPH + H+ (R13291, EC 1.5.1.55). Catalysed by carboxyaminopropylagmatine dehydrogenase: CVO_05010.
N1-[(S)-3-amino-3-carboxypropyl]agmatine <=> N1-(3-Aminopropyl)agmatine. N1-[(S)-3-amino-3-carboxypropyl]agmatine <=> N1-(3-Aminopropyl)agmatine + CO2 (R13284, EC 4.1.1.127). Catalysed by carboxyaminopropylagmatine decarboxylase: nspC (CVO_05005).
Prephenate <=> 3-(4-Hydroxyphenyl)pyruvate. Prephenate + NAD+ <=> 3-(4-Hydroxyphenyl)pyruvate + CO2 + NADH + H+ (R01728, EC 1.3.1.12). Catalysed by prephenate dehydrogenase: CVO_06600.
Isocitrate <=> Oxalosuccinate. Isocitrate + NADP+ <=> Oxalosuccinate + NADPH + H+ (R01899, EC 1.1.1.42). Catalysed by isocitrate dehydrogenase: CVO_04615.
Oxalosuccinate <=> 2-Oxoglutarate. Oxalosuccinate <=> 2-Oxoglutarate + CO2 (R00268, EC 1.1.1.42). Catalysed by isocitrate dehydrogenase: CVO_04615.
(S)-Malate <=> Fumarate. (S)-Malate <=> Fumarate + H2O (R01082, EC 4.2.1.2). Catalysed by fumarate hydratase, class II: fumC (CVO_04605).
D-Glucose 1-phosphate <=> alpha-D-Glucose 6-phosphate (R00959, EC 5.4.2.2). Catalysed by phosphomannomutase / phosphoglucomutase: CVO_06785.
alpha-D-Glucose 6-phosphate <=> beta-D-Glucose 6-phosphate (R02739, EC 5.1.3.15, 5.3.1.9). Catalysed by glucose-6-phosphate 1-epimerase: CVO_09695; glucose-6-phosphate isomerase: CVO_02655, CVO_04145.
alpha-D-Glucose 6-phosphate <=> beta-D-Fructose 6-phosphate (R02740, EC 5.3.1.9). Catalysed by glucose-6-phosphate isomerase: CVO_02655, CVO_04145.
alpha-D-Glucose 6-phosphate <=> D-Fructose 6-phosphate (R13199, EC 5.3.1.9). Catalysed by glucose-6-phosphate isomerase: CVO_02655, CVO_04145.
D-Glucose 1-phosphate <=> D-Glucose 6-phosphate (R08639, EC 5.4.2.2). Catalysed by phosphomannomutase / phosphoglucomutase: CVO_06785.
D-Glucose 6-phosphate <=> D-Fructose 6-phosphate (R00771, EC 5.3.1.9). Catalysed by glucose-6-phosphate isomerase: CVO_02655, CVO_04145.
Starch <=> D-Glucose 1-phosphate. Starch + Orthophosphate <=> Amylose + D-Glucose 1-phosphate (R02111, EC 2.4.1.1). Catalysed by glycogen phosphorylase: glgP (CVO_04150); 4-alpha-glucanotransferase: CVO_04165.
L-Homoserine <=> O-Succinyl-L-homoserine. Succinyl-CoA + L-Homoserine <=> CoA + O-Succinyl-L-homoserine (R01777, EC 2.3.1.46). Catalysed by homoserine O-acetyltransferase/O-succinyltransferase: CVO_06125.
Succinate <=> Succinyl-CoA. ATP + Succinate + CoA <=> ADP + Orthophosphate + Succinyl-CoA (R00405, EC 6.2.1.5). Catalysed by succinyl-CoA synthetase alpha subunit: sucD (CVO_04595); succinyl-CoA synthetase beta subunit: CVO_04600.
Succinate <=> Fumarate. Quinone + Succinate <=> Hydroquinone + Fumarate (R02164, EC 1.3.5.1). Catalysed by succinate dehydrogenase flavoprotein subunit: sdhA (CVO_04010), CVO_09330; succinate dehydrogenase iron-sulfur subunit: CVO_04005; succinate dehydrogenase cytochrome b subunit: CVO_04000.
L-Threonine <=> 2-Oxobutanoate. L-Threonine <=> 2-Oxobutanoate + Ammonia (R00996, EC 4.3.1.19). Catalysed by threonine dehydratase: CVO_04830.
Fe-coproporphyrin III <=> Coproporphyrin III. Fe-coproporphyrin III + 2 H+ <=> Coproporphyrin III + Fe2+ (R11329, EC 4.99.1.9). Catalysed by protoporphyrin/coproporphyrin ferrochelatase: CVO_05460.
Aminofructose 6-phosphate <=> Iminoerythrose 4-phosphate. Aminofructose 6-phosphate + D-Ribose 5-phosphate <=> Iminoerythrose 4-phosphate + Sedoheptulose 7-phosphate (R06590, EC 2.2.1.1). Catalysed by transketolase: tkt.
AMP <=> ADP. ATP + AMP <=> 2 ADP (R00127, EC 2.7.4.3). Catalysed by adenylate kinase: CVO_04395, CVO_04400.
IMP <=> 1-(5'-Phosphoribosyl)-5-formamido-4-imidazolecarboxamide. IMP + H2O <=> 1-(5'-Phosphoribosyl)-5-formamido-4-imidazolecarboxamide (R01127, EC 3.5.4.10). Catalysed by phosphoribosylaminoimidazolecarboxamide formyltransferase / IMP cyclohydrolase: purH (CVO_07090).
IMP <=> Xanthosine 5'-phosphate. IMP + NAD+ + H2O <=> Xanthosine 5'-phosphate + NADH + H+ (R01130, EC 1.1.1.205). Catalysed by IMP dehydrogenase: guaB (CVO_06105).
Xanthosine 5'-phosphate <=> Xanthine. Xanthosine 5'-phosphate + Diphosphate <=> Xanthine + 5-Phospho-alpha-D-ribose 1-diphosphate (R02142, EC 2.4.2.22). Catalysed by xanthine phosphoribosyltransferase: CVO_07785.
Xanthosine 5'-phosphate <=> Xanthosine. Xanthosine 5'-phosphate + H2O <=> Xanthosine + Orthophosphate (R02719, EC 3.1.3.5). Catalysed by 5'/3'-nucleotidase: surE (CVO_02280).
Xanthosine <=> Xanthine. Xanthosine + Orthophosphate <=> Xanthine + alpha-D-Ribose 1-phosphate (R02297, EC 2.4.2.1). Catalysed by purine/pyrimidine-nucleoside phosphorylase: CVO_09540.
L-Asparagine <=> L-Aspartate. L-Asparagine + H2O <=> L-Aspartate + Ammonia (R00485, EC 3.5.1.1). Catalysed by L-asparaginase: CVO_06985.
Sulfate <=> Adenylyl sulfate. ATP + Sulfate <=> Diphosphate + Adenylyl sulfate (R00529, EC 2.7.7.4). Catalysed by sulfate adenylyltransferase: CVO_02595.
L-Asparagine <=> L-Aspartate. ATP + L-Aspartate + L-Glutamine + H2O <=> AMP + Diphosphate + L-Asparagine + L-Glutamate (R00578, EC 6.3.5.4). Catalysed by asparagine synthase (glutamine-hydrolysing): asnB (CVO_08780).
5-Phosphoribosylamine <=> 5-Phospho-alpha-D-ribose 1-diphosphate. 5-Phosphoribosylamine + Diphosphate + L-Glutamate <=> L-Glutamine + 5-Phospho-alpha-D-ribose 1-diphosphate + H2O (R01072, EC 2.4.2.14). Catalysed by amidophosphoribosyltransferase: CVO_00915.
L-Leucine <=> 4-Methyl-2-oxopentanoate. L-Leucine + 2-Oxoglutarate <=> 4-Methyl-2-oxopentanoate + L-Glutamate (R01090, EC 2.6.1.42). Catalysed by branched-chain amino acid aminotransferase: CVO_00895.
Apo-[acyl-carrier protein] <=> Acyl-carrier protein. CoA + Apo-[acyl-carrier protein] <=> Adenosine 3',5'-bisphosphate + Acyl-carrier protein (R01625, EC 2.7.8.7). Catalysed by holo-[acyl-carrier protein] synthase: CVO_05800.
N-Acetylornithine <=> N-Acetyl-L-glutamate 5-semialdehyde. N-Acetylornithine + 2-Oxoglutarate <=> N-Acetyl-L-glutamate 5-semialdehyde + L-Glutamate (R02283, EC 2.6.1.11). Catalysed by acetylornithine/N-succinyldiaminopimelate aminotransferase: CVO_03690.
5-Phosphoribosylamine <=> 5'-Phosphoribosylglycinamide. ATP + 5-Phosphoribosylamine + Glycine <=> ADP + Orthophosphate + 5'-Phosphoribosylglycinamide (R04144, EC 6.3.4.13). Catalysed by phosphoribosylamine---glycine ligase: purD (CVO_07645).
5'-Phosphoribosylglycinamide <=> 5'-Phosphoribosyl-N-formylglycinamide. 10-Formyltetrahydrofolate + 5'-Phosphoribosylglycinamide <=> Tetrahydrofolate + 5'-Phosphoribosyl-N-formylglycinamide (R04325, EC 2.1.2.2). Catalysed by phosphoribosylglycinamide formyltransferase 1: CVO_02010.
5'-Phosphoribosyl-N-formylglycinamide <=> 2-(Formamido)-N1-(5'-phosphoribosyl)acetamidine. ATP + 5'-Phosphoribosyl-N-formylglycinamide + L-Glutamine + H2O <=> ADP + Orthophosphate + 2-(Formamido)-N1-(5'-phosphoribosyl)acetamidine + L-Glutamate (R04463, EC 6.3.5.3). Catalysed by phosphoribosylformylglycinamidine synthase subunit PurS: purS (CVO_07320); phosphoribosylformylglycinamidine synthase subunit PurQ / glutaminase: purQ; phosphoribosylformylglycinamidine synthase subunit PurL: purL (CVO_07110).
2-(Formamido)-N1-(5'-phosphoribosyl)acetamidine <=> Aminoimidazole ribotide. ATP + 2-(Formamido)-N1-(5'-phosphoribosyl)acetamidine <=> ADP + Orthophosphate + Aminoimidazole ribotide (R04208, EC 6.3.3.1). Catalysed by phosphoribosylformylglycinamidine cyclo-ligase: CVO_00025.
5-Carboxyamino-1-(5-phospho-D-ribosyl)imidazole <=> 1-(5-Phospho-D-ribosyl)-5-amino-4-imidazolecarboxylate (R07405, EC 5.4.99.18). Catalysed by 5-(carboxyamino)imidazole ribonucleotide mutase: purE (CVO_00945).
1-(5-Phospho-D-ribosyl)-5-amino-4-imidazolecarboxylate <=> 1-(5'-Phosphoribosyl)-5-amino-4-(N-succinocarboxamide)-imidazole. ATP + 1-(5-Phospho-D-ribosyl)-5-amino-4-imidazolecarboxylate + L-Aspartate <=> ADP + Orthophosphate + 1-(5'-Phosphoribosyl)-5-amino-4-(N-succinocarboxamide)-imidazole (R04591, EC 6.3.2.6). Catalysed by phosphoribosylaminoimidazole-succinocarboxamide synthase: CVO_07315.
1-(5'-Phosphoribosyl)-5-amino-4-(N-succinocarboxamide)-imidazole <=> 1-(5'-Phosphoribosyl)-5-amino-4-imidazolecarboxamide. 1-(5'-Phosphoribosyl)-5-amino-4-(N-succinocarboxamide)-imidazole <=> Fumarate + 1-(5'-Phosphoribosyl)-5-amino-4-imidazolecarboxamide (R04559, EC 4.3.2.2). Catalysed by adenylosuccinate lyase: CVO_09565.
1-(5'-Phosphoribosyl)-5-amino-4-imidazolecarboxamide <=> 1-(5'-Phosphoribosyl)-5-formamido-4-imidazolecarboxamide. 10-Formyltetrahydrofolate + 1-(5'-Phosphoribosyl)-5-amino-4-imidazolecarboxamide <=> Tetrahydrofolate + 1-(5'-Phosphoribosyl)-5-formamido-4-imidazolecarboxamide (R04560, EC 2.1.2.3). Catalysed by phosphoribosylaminoimidazolecarboxamide formyltransferase / IMP cyclohydrolase: purH.
5'-Phosphoribosylglycinamide <=> 5'-Phosphoribosyl-N-formylglycinamide. Formate + ATP + 5'-Phosphoribosylglycinamide <=> ADP + Orthophosphate + 5'-Phosphoribosyl-N-formylglycinamide (R06974, EC 6.3.1.21). Catalysed by phosphoribosylglycinamide formyltransferase 2: CVO_09345.
2-Octaprenyl-6-methoxy-1,4-benzoquinone <=> 2-Octaprenyl-3-methyl-6-methoxy-1,4-benzoquinone. 2-Octaprenyl-6-methoxy-1,4-benzoquinone + S-Adenosyl-L-methionine <=> 2-Octaprenyl-3-methyl-6-methoxy-1,4-benzoquinone + S-Adenosyl-L-homocysteine (R04990). Catalysed by demethylmenaquinone methyltransferase / 2-methoxy-6-polyprenyl-1,4-benzoquinol methylase: ubiE.
UDP-glucose <=> D-Glucose 1-phosphate. UTP + D-Glucose 1-phosphate <=> Diphosphate + UDP-glucose (R00289, EC 2.7.7.9). Catalysed by UTP--glucose-1-phosphate uridylyltransferase: galU (CVO_02650).
Enzyme N6-(dihydrolipoyl)lysine + NAD+ <=> Enzyme N6-(lipoyl)lysine + NADH + H+ (R07618, EC 1.8.1.4). Catalysed by dihydrolipoyl dehydrogenase: lpdA.

Other genes on the map:
plsX (CVO_01475): phosphate acyltransferase PlsX [K03621; EC 2.3.1.274]
aguB (CVO_01050): N-carbamoylputrescine amidase [K12251; EC 3.5.1.53]

Modules complete in this genome:
Valine/isoleucine biosynthesis, pyruvate => valine / 2-oxobutanoate => isoleucine (M00019)
Cysteine biosynthesis, serine => cysteine (M00021)
Shikimate pathway, phosphoenolpyruvate + erythrose-4P => chorismate (M00022)
Tryptophan biosynthesis, chorismate => tryptophan (M00023)
Riboflavin biosynthesis, plants and bacteria, GTP => riboflavin/FMN/FAD (M00125)
Histidine biosynthesis, PRPP => histidine (M00026)
Pantothenate biosynthesis, valine/L-aspartate => pantothenate (M00119)
Threonine biosynthesis, aspartate => homoserine => threonine (M00018)
Heme biosynthesis, plants and bacteria, glutamate => heme (M00121)
Leucine biosynthesis, 2-oxoisovalerate => 2-oxoisocaproate (M00432)

Related pathways:
Glycolysis / Gluconeogenesis; Citrate cycle (TCA cycle); Pentose phosphate pathway; Ascorbate and aldarate metabolism; Ubiquinone and other terpenoid-quinone biosynthesis; Arginine biosynthesis; Purine metabolism; Alanine, aspartate and glutamate metabolism; Glycine, serine and threonine metabolism; Monobactam biosynthesis; Cysteine and methionine metabolism; Valine, leucine and isoleucine degradation; Valine, leucine and isoleucine biosynthesis; Lysine biosynthesis; Carbapenem biosynthesis; Histidine metabolism; Phenylalanine, tyrosine and tryptophan biosynthesis; Novobiocin biosynthesis; Cyanoamino acid metabolism; Starch and sucrose metabolism; Glycerophospholipid metabolism; alpha-Linolenic acid metabolism; Glyoxylate and dicarboxylate metabolism; Butanoate metabolism; Riboflavin metabolism; Pantothenate and CoA biosynthesis; Porphyrin metabolism; Terpenoid backbone biosynthesis; Biosynthesis of various plant secondary metabolites
